mycolate biosynthesis in an organism or community that the file does not name
Subsystem of Bl_obeum_A2162 (cumbof/muODE), a genome-scale metabolic model of an organism or community that the file does not name. It holds 77 reactions and 7 genes.

- H+ + NADH + (2E)-Dodecenoyl-[acp] => NAD + Dodecanoyl-ACP in the cytosol. Dodecanoyl-[acyl-carrier protein]:malonyl-CoA C-acyltransferase(decarboxylating, oxoacyl- and enoyl-reducing) (EC 1.3.1.9), encoded by NZ_DS483517_1_384 or NZ_DS483518_1_172.
- H+ + Dodecanoyl-ACP + Malonyl-acyl-carrierprotein- => CO2 + 3-oxotetradecanoyl-acp + ACP in the cytosol. dodecanoyl-[acyl-carrier-protein]:malonyl-[acyl-carrier-protein] C-acyltransferase (decarboxylating) (EC 2.3.1.179, 2.3.1.41), encoded by NZ_DS483517_1_383 or NZ_DS483517_1_387 or NZ_DS483517_1_388 or NZ_DS483518_1_172.
- NADP + HMA <=> H+ + NADPH + 3-oxotetradecanoyl-acp in the cytosol. (3R)-3-Hydroxytetradecanoyl-[acyl-carrier-protein]:NADP+ oxidoreductase (EC 1.1.1.100), encoded by NZ_DS483517_1_323 or NZ_DS483517_1_387 or NZ_DS483518_1_172.
- Acetyl-CoA + ACP <=> CoA + Acetyl-ACP in the cytosol. acetyl-CoA:[acyl-carrier-protein] S-acetyltransferase (EC 2.3.1.180), encoded by NZ_DS483517_1_383 or NZ_DS483517_1_387 or NZ_DS483518_1_172.
- H+ + Malonyl-acyl-carrierprotein- + Acetyl-ACP => CO2 + Acetoacetyl-ACP + ACP in the cytosol. Acyl-[acyl-carrier-protein]:malonyl-[acyl-carrier-protein] C-acyltransferase (decarboxylating) (EC 2.3.1.179, 2.3.1.41), encoded by NZ_DS483517_1_383 or NZ_DS483517_1_387 or NZ_DS483517_1_388 or NZ_DS483518_1_172.
- NADP + (R)-3-Hydroxybutanoyl-[acyl-carrier protein] <=> H+ + NADPH + Acetoacetyl-ACP in the cytosol. (3R)-3-Hydroxybutanoyl-[acyl-carrier protein]:NADP+ oxidoreductase (EC 1.1.1.100), encoded by NZ_DS483517_1_323 or NZ_DS483517_1_387 or NZ_DS483518_1_172.
- Malonyl-CoA + ACP => CoA + Malonyl-acyl-carrierprotein- in the cytosol. Malonyl-CoA:[acyl-carrier-protein] S-malonyltransferase (EC 2.3.1.85, 2.3.1.86), encoded by NZ_DS483517_1_386 or NZ_DS483517_1_387 or NZ_DS483518_1_172.
- H+ + Octanoyl-ACP + Malonyl-acyl-carrierprotein- => CO2 + 3-oxodecanoyl-acp + ACP in the cytosol. Octanoyl-[acyl-carrier protein]:malonyl-[acyl-carrier-protein] C-acyltransferase (decarboxylating) (EC 2.3.1.179, 2.3.1.41), encoded by NZ_DS483517_1_383 or NZ_DS483517_1_387 or NZ_DS483517_1_388 or NZ_DS483518_1_172.
- H+ + NADPH + 3-oxodecanoyl-acp => NADP + (R)-3-Hydroxydecanoyl-[acyl-carrier protein] in the cytosol. (3R)-3-Hydroxydecanoyl-[acyl-carrier-protein]:NADP+ oxidoreductase (EC 1.1.1.100), encoded by NZ_DS483517_1_323 or NZ_DS483517_1_387 or NZ_DS483518_1_172.
- (R)-3-Hydroxydecanoyl-[acyl-carrier protein] <=> H2O + (2E)-Decenoyl-[acp] in the cytosol. (3R)-3-Hydroxybutanoyl-[acyl-carrier-protein] hydro-lyase (EC 2.3.1.85, 2.3.1.86), encoded by NZ_DS483517_1_387 or NZ_DS483518_1_172.
- H+ + NADH + (2E)-Decenoyl-[acp] => NAD + Decanoyl-ACP in the cytosol. Decanoyl-[acyl-carrier protein]:malonyl-CoA C-acyltransferase(decarboxylating, oxoacyl- and enoyl-reducing) (EC 1.3.1.9), encoded by NZ_DS483517_1_384 or NZ_DS483518_1_172.
- H+ + Decanoyl-ACP + Malonyl-acyl-carrierprotein- => CO2 + 3-oxododecanoyl-acp + ACP in the cytosol. Decanoyl-[acyl-carrier protein]:malonyl-[acyl-carrier-protein] C-acyltransferase (decarboxylating) (EC 2.3.1.179, 2.3.1.41), encoded by NZ_DS483517_1_383 or NZ_DS483517_1_387 or NZ_DS483517_1_388 or NZ_DS483518_1_172.
- NADP + D-3-Hydroxydodecanoyl-[acp] <=> H+ + NADPH + 3-oxododecanoyl-acp in the cytosol. (3R)-3-Hydroxydodecanoyl-[acyl-carrier-protein]:NADP+ oxidoreductase (EC 1.1.1.100), encoded by NZ_DS483517_1_323 or NZ_DS483517_1_387 or NZ_DS483518_1_172.
- H+ + Myristoyl-ACP + Malonyl-acyl-carrierprotein- => CO2 + 3-oxohexadecanoyl-acp + ACP in the cytosol. Tetradecanoyl-[acyl-carrier protein]:malonyl-[acyl-carrier-protein] C-acyltransferase (decarboxylating) (EC 2.3.1.179, 2.3.1.41), encoded by NZ_DS483517_1_383 or NZ_DS483517_1_387 or NZ_DS483517_1_388 or NZ_DS483518_1_172.
- NADP + R-3-hydroxypalmitoyl-acyl-carrierprotein- <=> H+ + NADPH + 3-oxohexadecanoyl-acp in the cytosol. (3R)-3-Hydroxypalmitoyl-[acyl-carrier-protein]:NADP+ oxidoreductase (EC 1.1.1.100), encoded by NZ_DS483517_1_323 or NZ_DS483517_1_387 or NZ_DS483518_1_172.
- H+ + Butyryl-ACP + Malonyl-acyl-carrierprotein- => CO2 + 3-Oxohexanoyl-[acp] + ACP in the cytosol. butyryl-[acyl-carrier protein]:malonyl-[acyl-carrier-protein] C-acyltransferase (decarboxylating) (EC 2.3.1.179, 2.3.1.41), encoded by NZ_DS483517_1_383 or NZ_DS483517_1_387 or NZ_DS483517_1_388 or NZ_DS483518_1_172.
- NADP + D-3-Hydroxyhexanoyl-[acp] <=> H+ + NADPH + 3-Oxohexanoyl-[acp] in the cytosol. (3R)-3-Hydroxyhexanoyl-[acyl-carrier-protein]:NADP+ oxidoreductase (EC 1.1.1.100), encoded by NZ_DS483517_1_323 or NZ_DS483517_1_387 or NZ_DS483518_1_172.
- H+ + Hexanoyl-ACP + Malonyl-acyl-carrierprotein- => CO2 + 3-oxooctanoyl-acp + ACP in the cytosol. hexanoyl-[acyl-carrier protein]:malonyl-[acyl-carrier-protein] C-acyltransferase (decarboxylating) (EC 2.3.1.179, 2.3.1.41), encoded by NZ_DS483517_1_383 or NZ_DS483517_1_387 or NZ_DS483517_1_388 or NZ_DS483518_1_172.
- NADP + (R)-3-Hydroxyoctanoyl-[acyl-carrier protein] <=> H+ + NADPH + 3-oxooctanoyl-acp in the cytosol. (3R)-3-Hydroxyoctanoyl-[acyl-carrier-protein]:NADP+ oxidoreductase (EC 1.1.1.100), encoded by NZ_DS483517_1_323 or NZ_DS483517_1_387 or NZ_DS483518_1_172.
- H+ + Malonyl-acyl-carrierprotein- + cis-dec-3-enoyl-[acyl-carrier protein] => CO2 + ACP + 3-oxo-cis-dodec-5-enoyl-[acyl-carrier protein] in the cytosol. 3-oxoacyl-[acyl-carrier-protein] synthase (n-C12:1) (EC 2.3.1.179, 2.3.1.41), encoded by NZ_DS483517_1_388.
- H+ + NADPH + 3-oxo-cis-dodec-5-enoyl-[acyl-carrier protein] <=> NADP + (R)-3-hydroxy-cis-dodec-5-enoyl-[acyl-carrier protein] in the cytosol. 3-oxoacyl-[acyl-carrier-protein] reductase (n-C12:1) (EC 1.1.1.100), encoded by NZ_DS483517_1_323 or NZ_DS483517_1_387.
- (R)-3-hydroxy-cis-dodec-5-enoyl-[acyl-carrier protein] => H2O + trans-3-cis-5-dodecenoyl-[acyl-carrier protein] in the cytosol. 3-hydroxyacyl-[acyl-carrier-protein] dehydratase (n-C12:1) (EC 4.2.1.59), no gene assigned.
- H+ + NADH + trans-3-cis-5-dodecenoyl-[acyl-carrier protein] <=> NAD + cis-dodec-5-enoyl-[acyl-carrier protein] in the cytosol. enoyl-[acyl-carrier-protein] reductase (NADH) (n-C12:1) (EC 1.3.1.9), encoded by NZ_DS483517_1_384.
- H+ + Malonyl-acyl-carrierprotein- + cis-dodec-5-enoyl-[acyl-carrier protein] => CO2 + ACP + 3-oxo-cis-myristol-7-eoyl-[acyl-carrier protein] in the cytosol. 3-oxoacyl-[acyl-carrier-protein] synthase (n-C14:1) (EC 2.3.1.179, 2.3.1.41), encoded by NZ_DS483517_1_388.
- H+ + NADPH + 3-oxo-cis-myristol-7-eoyl-[acyl-carrier protein] <=> NADP + (R)-3-hydroxy-cis-myristol-7-eoyl-[acyl-carrier protein] in the cytosol. 3-oxoacyl-[acyl-carrier-protein] reductase (n-C14:1) (EC 1.1.1.100), encoded by NZ_DS483517_1_323 or NZ_DS483517_1_387.
- (R)-3-hydroxy-cis-myristol-7-eoyl-[acyl-carrier protein] => H2O + trans-3-cis-7-myristoleoyl-[acyl-carrier protein] in the cytosol. 3-hydroxyacyl-[acyl-carrier-protein] dehydratase (n-C14:1) (EC 4.2.1.59), no gene assigned.
- H+ + NADH + trans-3-cis-7-myristoleoyl-[acyl-carrier protein] <=> NAD + Tetradecenoyl-ACP in the cytosol. enoyl-[acyl-carrier-protein] reductase (NADH) (n-C14:1) (EC 1.3.1.9), encoded by NZ_DS483517_1_384.
- H+ + Malonyl-acyl-carrierprotein- + Tetradecenoyl-ACP => CO2 + ACP + 3-oxo-cis-palm-9-eoyl-[acyl-carrier protein] in the cytosol. 3-oxoacyl-[acyl-carrier-protein] synthase (n-C16:1) (EC 2.3.1.179, 2.3.1.41), encoded by NZ_DS483517_1_388.
- H+ + NADPH + 3-oxo-cis-palm-9-eoyl-[acyl-carrier protein] <=> NADP + (R)-3-hydroxy-cis-palm-9-eoyl-[acyl-carrier protein] in the cytosol. 3-oxoacyl-[acyl-carrier-protein] reductase (n-C16:1) (EC 1.1.1.100), encoded by NZ_DS483517_1_323 or NZ_DS483517_1_387.
- (R)-3-hydroxy-cis-palm-9-eoyl-[acyl-carrier protein] => H2O + trans-3-cis-9-palmitoleoyl-[acyl-carrier protein] in the cytosol. 3-hydroxyacyl-[acyl-carrier-protein] dehydratase (n-C16:1) (EC 4.2.1.59), no gene assigned.
- H+ + NADH + trans-3-cis-9-palmitoleoyl-[acyl-carrier protein] <=> NAD + Hexadecenoyl-ACP in the cytosol. enoyl-[acyl-carrier-protein] reductase (NADH) (n-C16:1) (EC 1.3.1.9), encoded by NZ_DS483517_1_384.
- H+ + Malonyl-acyl-carrierprotein- + Hexadecenoyl-ACP => CO2 + ACP + 3-oxo-cis-vacc-11-enoyl-[acyl-carrier protein] in the cytosol. 3-oxoacyl-[acyl-carrier-protein] synthase (n-C18:1) (EC 2.3.1.179, 2.3.1.41), encoded by NZ_DS483517_1_388.
- H+ + NADPH + 3-oxo-cis-vacc-11-enoyl-[acyl-carrier protein] <=> NADP + (R)-3-hydroxy-cis-vacc-11-enoyl-[acyl-carrier protein] in the cytosol. 3-oxoacyl-[acyl-carrier-protein] reductase (n-C18:1) (EC 1.1.1.100), encoded by NZ_DS483517_1_323 or NZ_DS483517_1_387.
- (R)-3-hydroxy-cis-vacc-11-enoyl-[acyl-carrier protein] => H2O + trans-3-cis-11-vacceoyl-[acyl-carrier protein] in the cytosol. 3-hydroxyacyl-[acyl-carrier-protein] dehydratase (n-C18:1) (EC 4.2.1.59), no gene assigned.
- H+ + NADH + trans-3-cis-11-vacceoyl-[acyl-carrier protein] <=> NAD + Octadecenoyl-ACP in the cytosol. enoyl-[acyl-carrier-protein] reductase (NADH) (n-C18:1) (EC 1.3.1.9), encoded by NZ_DS483517_1_384.
- H+ + Malonyl-acyl-carrierprotein- + Palmitoyl-ACP => CO2 + ACP + 3-Oxooctadecanoyl-[acyl-carrier protein] in the cytosol. 3-oxoacyl-[acyl-carrier-protein] synthase (n-C18:0) (EC 2.3.1.179, 2.3.1.41), encoded by NZ_DS483517_1_388.
- H+ + NADPH + 3-Oxooctadecanoyl-[acyl-carrier protein] <=> NADP + R-3-Hydroxyoctadecanoyl-acyl-carrierprotein- in the cytosol. 3-oxoacyl-[acyl-carrier-protein] reductase (n-C18:0) (EC 1.1.1.100), encoded by NZ_DS483517_1_323 or NZ_DS483517_1_387.
- R-3-Hydroxyoctadecanoyl-acyl-carrierprotein- => H2O + trans-octadec-2-enoyl-[acyl-carrier protein] in the cytosol. 3-hydroxyacyl-[acyl-carrier-protein] dehydratase (n-C18:0) (EC 4.2.1.59), no gene assigned.
- 12 H+ + 8 NADPH + 4 Malonyl-acyl-carrierprotein- + Iso-C6:0 ACP => 4 CO2 + 4 H2O + 8 NADP + 4 ACP + Iso-C14:0 ACP in the cytosol. b-ketoacyl synthetase (Iso-C14:0) (EC 2.3.1.179, 2.3.1.41), encoded by NZ_DS483517_1_388.
- 12 H+ + 8 NADPH + 4 Malonyl-acyl-carrierprotein- + Iso-C7:0 ACP => 4 CO2 + 4 H2O + 8 NADP + 4 ACP + iso-C15:0 ACP in the cytosol. b-ketoacyl synthetase (Iso-C15:0) (EC 2.3.1.179, 2.3.1.41), encoded by NZ_DS483517_1_388.
- 15 H+ + 10 NADPH + 5 Malonyl-acyl-carrierprotein- + Fatty Acid (n-C5:0 ACP) => 5 CO2 + 5 H2O + 10 NADP + 5 ACP + pentadecanoyl-ACP (n-C15:0ACP) in the cytosol. b-ketoacyl synthetase (C15:0) (EC 2.3.1.179, 2.3.1.41), encoded by NZ_DS483517_1_388.
- 15 H+ + 10 NADPH + 5 Malonyl-acyl-carrierprotein- + Iso-C6:0 ACP => 5 CO2 + 5 H2O + 10 NADP + 5 ACP + Iso-C16:0 ACP in the cytosol. b-ketoacyl synthetase (Iso-C16:0) (EC 2.3.1.179, 2.3.1.41), encoded by NZ_DS483517_1_388.
- 18 H+ + 12 NADPH + 6 Malonyl-acyl-carrierprotein- + Fatty Acid (n-C5:0 ACP) => 6 CO2 + 6 H2O + 12 NADP + 6 ACP + heptadecanoyl-ACP (n-C17:0ACP) in the cytosol. b-ketoacyl synthetase (C17:0) (EC 2.3.1.179, 2.3.1.41), encoded by NZ_DS483517_1_388.
- (R)-3-Hydroxybutanoyl-[acyl-carrier protein] => H2O + But-2-enoyl-[acyl-carrier protein] in the cytosol. (3R)-3-Hydroxybutanoyl-[acyl-carrier-protein] hydro-lyase (EC 4.2.1.59), no gene assigned.
- H+ + NADH + But-2-enoyl-[acyl-carrier protein] => NAD + Butyryl-ACP in the cytosol. Butyryl-[acyl-carrier protein]:malonyl-CoA C-acyltransferase(decarboxylating, oxoacyl- and enoyl-reducing) (EC 1.3.1.9), encoded by NZ_DS483517_1_384 or NZ_DS483518_1_172.
- (R)-3-Hydroxyacyl-[acyl-carrier protein] <=> H2O + But-2-enoyl-[acyl-carrier protein] in the cytosol. 3-hydroxyacyl-[acyl-carrier-protein] dehydratase (n-C4:0) (EC 4.2.1.59), no gene assigned.
- D-3-Hydroxyhexanoyl-[acp] <=> H2O + (2E)-Hexenoyl-[acp] in the cytosol. (3R)-3-Hydroxybutanoyl-[acyl-carrier-protein] hydro-lyase (EC 2.3.1.85, 2.3.1.86), encoded by NZ_DS483517_1_387 or NZ_DS483518_1_172.
- H+ + NADH + (2E)-Hexenoyl-[acp] => NAD + Hexanoyl-ACP in the cytosol. Hexanoyl-[acyl-carrier protein]:malonyl-CoA C-acyltransferase(decarboxylating, oxoacyl- and enoyl-reducing) (EC 1.3.1.9), encoded by NZ_DS483517_1_384 or NZ_DS483518_1_172.
- R-3-hydroxypalmitoyl-acyl-carrierprotein- <=> H2O + (2E)-Hexadecenoyl-[acp] in the cytosol. (3R)-3-Hydroxypalmitoyl-[acyl-carrier-protein] hydro-lyase (EC 2.3.1.85, 2.3.1.86), encoded by NZ_DS483517_1_387 or NZ_DS483518_1_172.
- H+ + NADH + (2E)-Hexadecenoyl-[acp] => NAD + hexadecanoyl-acp in the cytosol. Hexadecanoyl-[acyl-carrier protein]:malonyl-CoA C-acyltransferase(decarboxylating, oxoacyl- and enoyl-reducing) (EC 1.3.1.9), encoded by NZ_DS483517_1_384 or NZ_DS483518_1_172.
- H+ + NADH + (2E)-Hexadecenoyl-[acp] => NAD + Palmitoyl-ACP in the cytosol. trans hexadecenoyl-[acp] reductase (EC 1.3.1.9), encoded by NZ_DS483517_1_384.
- (R)-3-Hydroxyoctanoyl-[acyl-carrier protein] => H2O + (2E)-Octenoyl-[acp] in the cytosol. (3R)-3-Hydroxybutanoyl-[acyl-carrier-protein] hydro-lyase (EC 2.3.1.85, 2.3.1.86), encoded by NZ_DS483517_1_387 or NZ_DS483518_1_172.
- H+ + NADH + (2E)-Octenoyl-[acp] => NAD + Octanoyl-ACP in the cytosol. Octanoyl-[acyl-carrier protein]:malonyl-CoA C-acyltransferase(decarboxylating, oxoacyl- and enoyl-reducing) (EC 1.3.1.9), encoded by NZ_DS483517_1_384 or NZ_DS483518_1_172.
- HMA <=> H2O + (2E)-Tetradecenoyl-[acp] in the cytosol. (3R)-3-Hydroxypalmitoyl-[acyl-carrier-protein] hydro-lyase (EC 2.3.1.85, 2.3.1.86), encoded by NZ_DS483517_1_387 or NZ_DS483518_1_172.
- H+ + NADH + (2E)-Tetradecenoyl-[acp] => NAD + Myristoyl-ACP in the cytosol. Tetradecanoyl-[acyl-carrier protein]:malonyl-CoA C-acyltransferase(decarboxylating, oxoacyl- and enoyl-reducing) (EC 1.3.1.9), encoded by NZ_DS483517_1_384 or NZ_DS483518_1_172.
- H+ + NADPH + 4-methyl-3-oxo-hexanoyl-ACP <=> NADP + 4-methyl-3-hydroxy-hexanoyl-ACP in the cytosol. 4-methyl-3-oxo-hexanoyl-ACP:NADP+ oxidoreductase (EC 1.1.1.100), encoded by NZ_DS483517_1_323 or NZ_DS483517_1_387.
- H+ + NADPH + 6-methyl-3-oxo-octanoyl-ACP <=> NADP + 6-methyl-3-hydroxy-octanoyl-ACP in the cytosol. 6-methyl-3-oxo-octanoyl-ACP:NADP+ oxidoreductase (EC 1.1.1.100), encoded by NZ_DS483517_1_323 or NZ_DS483517_1_387.
- H+ + NADPH + 8-methyl-3-oxo-decanoyl-ACP <=> NADP + 8-methyl-3-hydroxy-decanoyl-ACP in the cytosol. 8-methyl-3-oxo-decanoyl-ACP:NADP+ oxidoreductase (EC 1.1.1.100), encoded by NZ_DS483517_1_323 or NZ_DS483517_1_387.
- H+ + NADPH + 10-methyl-3-oxo-dodecanoyl-ACP <=> NADP + 10-methyl-3-hydroxy-dodecanoyl-ACP in the cytosol. 10-methyl-3-oxo-dodecanoyl-ACP:NADP+ oxidoreductase (EC 1.1.1.100), encoded by NZ_DS483517_1_323 or NZ_DS483517_1_387.
- H+ + NADPH + 12-methyl-3-oxo-tetra-decanoyl-ACP <=> NADP + 12-methyl-3-hydroxy-tetra-decanoyl-ACP in the cytosol. 12-methyl-3-oxo-tetra-decanoyl-ACP:NADP+ oxidoreductase (EC 1.1.1.100), encoded by NZ_DS483517_1_323 or NZ_DS483517_1_387.
- H+ + NADPH + 14-methyl-3-oxo-hexa-decanoyl-ACP <=> NADP + 14-methyl-3-hydroxy-hexa-decanoyl-ACP in the cytosol. 14-methyl-3-oxo-hexa-decanoyl-ACP:NADP+ oxidoreductase (EC 1.1.1.100), encoded by NZ_DS483517_1_323 or NZ_DS483517_1_387.
- H+ + NADPH + 5-methyl-3-oxo-hexanoyl-ACP <=> NADP + 5-methyl-3-hydroxy-hexanoyl-ACP in the cytosol. 5-methyl-3-oxo-hexanoyl-ACP:NADP+ oxidoreductase (EC 1.1.1.100), encoded by NZ_DS483517_1_323 or NZ_DS483517_1_387.
- H+ + NADPH + 7-methyl-3-oxo-octanoyl-ACP <=> NADP + 7-methyl-3-hydroxy-octanoyl-ACP in the cytosol. 7-methyl-3-oxo-octanoyl-ACP:NADP+ oxidoreductase (EC 1.1.1.100), encoded by NZ_DS483517_1_323 or NZ_DS483517_1_387.
- H+ + NADPH + 9-methyl-3-oxo-decanoyl-ACP <=> NADP + 9-methyl-3-hydroxy-decanoyl-ACP in the cytosol. 9-methyl-3-oxo-decanoyl-ACP:NADP+ oxidoreductase (EC 1.1.1.100), encoded by NZ_DS483517_1_323 or NZ_DS483517_1_387.
- H+ + NADPH + 11-methyl-3-oxo-dodecanoyl-ACP <=> NADP + 11-methyl-3-hydroxy-dodecanoyl-ACP in the cytosol. 11-methyl-3-oxo-dodecanoyl-ACP:NADP+ oxidoreductase (EC 1.1.1.100), encoded by NZ_DS483517_1_323 or NZ_DS483517_1_387.
- H+ + NADPH + 13-methyl-3-oxo-tetra-decanoyl-ACP <=> NADP + 13-methyl-3-hydroxy-tetra-decanoyl-ACP in the cytosol. 13-methyl-3-oxo-tetra-decanoyl-ACP:NADP+ oxidoreductase (EC 1.1.1.100), encoded by NZ_DS483517_1_323 or NZ_DS483517_1_387.
- H+ + NADPH + 15-methyl-3-oxo-hexa-decanoyl-ACP <=> NADP + 15-methyl-3-hydroxy-hexa-decanoyl-ACP in the cytosol. 15-methyl-3-oxo-hexa-decanoyl-ACP:NADP+ oxidoreductase (EC 1.1.1.100), encoded by NZ_DS483517_1_323 or NZ_DS483517_1_387.
- H+ + NADPH + 4-methyl-3-oxo-pentanoyl-ACP <=> NADP + 4-methyl-3-hydroxy-pentanoyl-ACP in the cytosol. 4-methyl-3-oxo-pentanoyl-ACP:NADP+ oxidoreductase (EC 1.1.1.100), encoded by NZ_DS483517_1_323 or NZ_DS483517_1_387.
- H+ + NADPH + 6-methyl-3-oxo-heptanoyl-ACP <=> NADP + 6-methyl-3-hydroxy-heptanoyl-ACP in the cytosol. 6-methyl-3-oxo-heptanoyl-ACP:NADP+ oxidoreductase (EC 1.1.1.100), encoded by NZ_DS483517_1_323 or NZ_DS483517_1_387.
- H+ + NADPH + 8-methyl-3-oxo-nonanoyl-ACP <=> NADP + 8-methyl-3-hydroxy-nonanoyl-ACP in the cytosol. 8-methyl-3-oxo-nonanoyl-ACP:NADP+ oxidoreductase (EC 1.1.1.100), encoded by NZ_DS483517_1_323 or NZ_DS483517_1_387.
- H+ + NADPH + 10-methyl-3-oxo-undecanoyl-ACP <=> NADP + 10-methyl-3-hydroxy-undecanoyl-ACP in the cytosol. 10-methyl-3-oxo-undecanoyl-ACP:NADP+ oxidoreductase (EC 1.1.1.100), encoded by NZ_DS483517_1_323 or NZ_DS483517_1_387.
- H+ + NADPH + 12-methyl-3-oxo-tridecanoyl-ACP <=> NADP + 12-methyl-3-hydroxy-tridecanoyl-ACP in the cytosol. 12-methyl-3-oxo-tridecanoyl-ACP:NADP+ oxidoreductase (EC 1.1.1.100), encoded by NZ_DS483517_1_323 or NZ_DS483517_1_387.
- H+ + NADPH + 14-methyl-3-oxo-pentadecanoyl-ACP <=> NADP + 14-methyl-3-hydroxy-pentadecanoyl-ACP in the cytosol. 14-methyl-3-oxo-pentadecanoyl-ACP:NADP+ oxidoreductase (EC 1.1.1.100), encoded by NZ_DS483517_1_323 or NZ_DS483517_1_387.
- H+ + NADPH + 3-Oxooctodecanoyl-ACP <=> NADP + 3-Hydroxyoctodecanoyl-ACP in the cytosol. 3-Hydroxyoctodecanoyl-ACP:NADP+ oxidoreductase (EC 1.1.1.100), encoded by NZ_DS483517_1_323 or NZ_DS483517_1_387.
- H+ + NADH + trans-2,3-Dehydroacyl-[acyl-carrier protein] => NAD + Acyl-[acyl-carrier protein] in the cytosol. acyl-[acyl-carrier-protein]:NAD+ oxidoreductase (EC 1.3.1.9), encoded by NZ_DS483517_1_384.
- R-3-hydroxypalmitoyl-acyl-carrierprotein- <=> H2O + 2-Hexadecenoyl-[acyl-carrier protein] in the cytosol. (3R)-3-Hydroxypalmitoyl-[acyl-carrier protein] hydro-lyase (EC 4.2.1.59), no gene assigned.
- H+ + NADH + (2E)-Octadecenoyl-[acp] => NAD + Stearoyl-[acyl-carrier protein] in the cytosol. rxn07579 (EC 1.3.1.9), encoded by NZ_DS483517_1_384.

Genes: NZ_DS483517_1_384, NZ_DS483518_1_172, NZ_DS483517_1_387, NZ_DS483517_1_323, NZ_DS483517_1_383, NZ_DS483517_1_388, NZ_DS483517_1_386